AGORA2 Salmonella enterica subsp enterica serovar Agona str 18 H 07: Pyruvate metabolism
Organism: Salmonella enterica subsp enterica serovar Agona str 18 H 07
33 reactions and 64 genes.

1. S-(2-Hydroxyacyl)glutathione hydrolase (2HAGH)
   H2O + S-(2-Hydroxyacyl)glutathione <=> 2-Hydroxy carboxylate + Reduced glutathione  (cytosol)
   Genes: WP_000286123.1

2. Lactoylglutathione Lyase (LGTHL), EC 4.4.1.5
   Reduced glutathione + methylglyoxal => (R)-S-lactoylglutathionate(1-)  (cytosol)
   Genes: WP_001237787.1 or SA18_RS09970

3. Hydroxyacylglutathione Hydrolase (GLYOX), EC 3.1.2.6
   H2O + (R)-S-lactoylglutathionate(1-) => Reduced glutathione + H+ + D-lactate  (cytosol)
   Genes: (WP_001052773.1 or SA18_RS28080) or WP_000286123.1

4. D-Lactate dehydrogenase irreversible (D_LACD), EC 1.1.2.4, 1.1.2.5
   2 Ferricytochrome c + D-lactate => 2 Ferrocytochrome C + 2 H+ + Pyruvate  (cytosol)
   Genes: SA18_RS16195 or WP_000095234.1 or SA18_RS18250

5. 2-aceto-2-hydroxybutanoate synthase (ACHBS), EC 2.2.1.6
   2-Oxobutanoate + H+ + Pyruvate => (S)-2-Aceto-2-hydroxybutanoate + CO2  (cytosol)
   Genes: WP_000168438.1

6. acetylenedicarboxylate carboxy-lyase (pyruvate-forming) (ACTLDCCL)
   Acetylenedicarboxylate + H2O + H+ <=> CO2 + Pyruvate  (cytosol)
   Genes: WP_001173237.1

7. D-Lactate Dehydrogenase (LDH_D), EC 1.1.1.28
   D-lactate + NAD+ <=> H+ + NADH + Pyruvate  (cytosol)
   Genes: (SA18_RS16195 or SA18_RS18250 or WP_000095234.1) or (SA18_RS16195 or SA18_RS18250 or WP_000095234.1)

8. pyruvate formate lyase (PFL), EC 2.3.1.54
   CoA + Pyruvate => Acetyl-CoA + Formate  (cytosol)
   Genes: (SA18_RS20640 or SA18_RS11135 or SA18_RS27020) or (SA18_RS11130 or SA18_RS20630)

9. acetaldehyde dehydrogenase (acetylating) (ACALD), EC 1.2.1.10
   Acetaldehyde + CoA + NAD+ <=> Acetyl-CoA + H+ + NADH  (cytosol)
   Genes: SA18_RS15690 or SA18_RS14320

10. Acetyl-CoA:carbon-dioxide ligase (ADP-forming) (ACCOACL), EC 6.4.1.2
   Acetyl-CoA + Carboxybiotin-carboxyl-carrier protein => Holocarboxylase (biotin covalent bound to Lys residue of apoC) + Malonyl-CoA  (cytosol)
   Genes: SA18_RS27670 and SA18_RS22305

11. Pyruvate-flavodoxin oxidoreductase (EC 1.2.7.-) (POR4), EC 1.2.7.1
   Acetyl-CoA + CO2 + Reduced ferredoxin <=> CoA + Oxidized ferredoxin + H+ + Pyruvate  (cytosol)
   Genes: SA18_RS16180

12. pyruvate oxidase (POX), EC 1.2.2.2
   H2O + Pyruvate + Ubiquinone-8 => Acetate + CO2 + Ubiquinol-8  (cytosol)
   Genes: SA18_RS10905

13. acetate kinase (ACKr), EC 2.7.2.1
   Acetate + ATP <=> Acetyl phosphate + ADP  (cytosol)
   Genes: (SA18_RS27025 or WP_000095689.1 or SA18_RS22450) or (SA18_RS27025 or WP_000120647.1 or WP_001001854.1)

14. acylphosphatase (2) (ACYP_2), EC 3.6.1.7
   Acetyl phosphate + H2O => Acetate + H+ + phosphate  (cytosol)
   Genes: SA18_RS20930

15. Pyrophosphate:acetate phosphotransferase (PPIACPT)
   Acetate + Diphosphate => Acetyl phosphate + phosphate  (cytosol)
   Genes: WP_000428749.1 or SA18_RS26365 or SA18_RS19620 or WP_000855343.1

16. phosphotransacetylase (PTAr), EC 2.3.1.8
   Acetyl-CoA + phosphate <=> Acetyl phosphate + CoA  (cytosol)
   Genes: WP_000086692.1 or SA18_RS22445

17. pyruvate decarboxylase (PYRDC), EC 4.1.1.1
   H+ + Pyruvate => Acetaldehyde + CO2  (cytosol)
   Genes: SA18_RS22120 or SA18_RS22120

18. pyruvate oxidase (PYROX), EC 1.2.3.3
   H+ + O2 + phosphate + Pyruvate => Acetyl phosphate + CO2 + Hydrogen peroxide  (cytosol)
   Genes: WP_000815324.1

19. D-lactate dehydrogenase (LDH_D2), EC 1.1.2.4
   D-lactate + Ubiquinone-8 => Pyruvate + Ubiquinol-8  (cytosol)
   Genes: SA18_RS16195 or WP_000095234.1 or SA18_RS18250

20. aldehyde dehydrogenase (aminoacetaldehyde, nad[c]) (AACGLYDH), EC 1.2.1.3
   Aminoacetaldehyde + H2O + NAD+ <=> Glycine + 2 H+ + NADH  (cytosol)
   Genes: SA18_RS08645 or WP_000183988.1 or WP_001097674.1 or WP_001075642.1 or WP_000985847.1 or WP_000153505.1

21. (R)-Acetoin racemase (ACTNR)
   (R)-Acetoin <=> (S)-Acetoin  (cytosol)
   Genes: SA18_RS23015 or SA18_RS28270 or WP_000816286.1

22. 2-Oxogluterate synthase (AKGS), EC 1.2.4.2, 1.8.1.4, 2.3.1.61
   CO2 + NADH + Succinyl-CoA => 2-Oxoglutarate + CoA + NAD+  (cytosol)
   Genes: SA18_RS19040 or SA18_RS19035 or WP_000972961.1

23. alcohol dehydrogenase (glycerol) (ALCD19), EC 1.1.1.1
   D-Glyceraldehyde + H+ + NADH <=> Glycerol + NAD+  (cytosol)
   Genes: SA18_RS15690 or WP_000152567.1 or SA18_RS16605 or WP_000864936.1 or SA18_RS26460

24. 2-Hydroxyethylenedicarboxylate hydro-lyase (HEDCHL)
   enol-Oxaloacetate <=> Acetylenedicarboxylate + H2O  (cytosol)
   Genes: WP_001173237.1

25. Lactaldehyde Dehydrogenase (LCADi), EC 1.2.1.22
   H2O + (S)-lactaldehyde + NAD+ => 2 H+ + L-lactate + NADH  (cytosol)
   Genes: SA18_RS12475 or SA18_RS22835

26. S lactate acetaldehyde lyase formate forming (LACL)
   L-lactate => Acetaldehyde + Formate  (cytosol)
   Genes: SA18_RS24090

27. L-Lactate dehydrogenase, irreversible (L_LACD)
   2 Ferricytochrome c + L-lactate => 2 Ferrocytochrome C + 2 H+ + Pyruvate  (cytosol)
   Genes: SA18_RS12550

28. L-Lactate dehydrogenase (ubiquinone) (L_LACD2), EC 1.1.2.3
   L-lactate + Ubiquinone-8 => Pyruvate + Ubiquinol-8  (cytosol)
   Genes: SA18_RS12550

29. L-Lactate dehydrogenase (menaquinone) (L_LACD3), EC 1.1.2.3
   L-lactate + Menaquinone 8 => Menaquinol 8 + Pyruvate  (cytosol)
   Genes: SA18_RS12550

30. Lactaldehyde reductase (glycolaldehyde) (LCAR2)
   glycolaldehyde + H+ + NADH <=> 1,2-Ethanediol + NAD+  (cytosol)
   Genes: WP_000009261.1 or WP_000013562.1 or SA18_RS07900

31. Malic Enzyme (NADP) (ME2), EC 1.1.1.40
   L-malate + NADP+ => CO2 + NADPH + Pyruvate  (cytosol)
   Genes: SA18_RS14280 or WP_000344299.1

32. Methylglyoxal Synthase (MGSA), EC 4.2.3.3
   Dihydroxyacetone phosphate => methylglyoxal + phosphate  (cytosol)
   Genes: SA18_RS20895 or WP_000424187.1

33. phosphoenolpyruvate carboxylase (PPC), EC 4.1.1.31
   CO2 + H2O + Phosphoenolpyruvate => H+ + Oxaloacetate + phosphate  (cytosol)
   Genes: WP_001005548.1 or SA18_RS23180

Genes: WP_000286123.1, SA18_RS08645, WP_000183988.1, WP_001097674.1, WP_001075642.1, WP_000985847.1, WP_000153505.1, SA18_RS15690, SA18_RS14320, SA18_RS27670, SA18_RS22305, WP_000168438.1, SA18_RS27025, WP_000095689.1, SA18_RS22450, WP_000120647.1, WP_001001854.1, WP_001173237.1, SA18_RS23015, SA18_RS28270, WP_000816286.1, SA18_RS20930, SA18_RS19040, SA18_RS19035, WP_000972961.1, WP_000152567.1, SA18_RS16605, WP_000864936.1, SA18_RS26460, SA18_RS16195, WP_000095234.1, SA18_RS18250, WP_001052773.1, SA18_RS28080, SA18_RS24090, SA18_RS12475, SA18_RS22835, WP_000009261.1, WP_000013562.1, SA18_RS07900, WP_001237787.1, SA18_RS09970, SA18_RS12550, SA18_RS14280, WP_000344299.1, SA18_RS20895, WP_000424187.1, SA18_RS20640, SA18_RS11135, SA18_RS27020, SA18_RS11130, SA18_RS20630, SA18_RS16180, SA18_RS10905, WP_001005548.1, SA18_RS23180, WP_000428749.1, SA18_RS26365, SA18_RS19620, WP_000855343.1, WP_000086692.1, SA18_RS22445, SA18_RS22120, WP_000815324.1